Terpenoid backbone biosynthesis in Ligilactobacillus aviarius
Subsystem of Lactobacillus aviarius strain UMNLAv4 (Tjmoutinho/Lactobacillus), a genome-scale metabolic model of Ligilactobacillus aviarius. It holds 9 reactions and 8 genes.
The model file names no subsystems; reactions are grouped by the subsystem or pathway that their identifiers have in BiGG, VMH, KEGG or MetaCyc, so a group may be only a fragment of its pathway.

- ATP + Mevalonic acid <=> ADP + H+ + 5-phosphomevalonate in the cytosol. ATP:(R)-mevalonate 5-phosphotransferase (EC 2.7.1.36), encoded by 1606__SBML_DOT7SBML_DOT__peg_._288 or 1606__SBML_DOT7SBML_DOT__peg_._193.
- ATP + H+ + 5-phosphomevalonate <=> ADP + 5-diphosphomevalonate in the cytosol. ATP:(R)-5-phosphomevalonate phosphotransferase (EC 2.7.4.2), encoded by 1606__SBML_DOT7SBML_DOT__peg_._290.
- ATP + 5-diphosphomevalonate => ADP + Phosphate + CO2 + Isopentenyldiphosphate in the cytosol. ATP:(R)-5-diphosphomevalonate carboxy-lyase (adding ATP; isopentenyl-diphosphate-forming) (EC 4.1.1.33), encoded by 1606__SBML_DOT7SBML_DOT__peg_._289.
- Isopentenyldiphosphate <=> DMAPP in the cytosol. Isopentenyl-diphosphate delta3-delta2-isomerase (EC 5.3.3.2), encoded by 1606__SBML_DOT7SBML_DOT__peg_._291.
- Isopentenyldiphosphate + DMAPP => PPi + H+ + Geranyldiphosphate in the cytosol. Dimethylallyl-diphosphate:isopentenyl-diphosphate (EC 2.5.1.1), encoded by 1606__SBML_DOT7SBML_DOT__peg_._316.
- Isopentenyldiphosphate + Geranyldiphosphate => PPi + H+ + Farnesyldiphosphate in the cytosol. Geranyl-diphosphate:isopentenyl-diphosphate geranyltrans-transferase (EC 2.5.1.10), encoded by 1606__SBML_DOT7SBML_DOT__peg_._316 or 1606__SBML_DOT7SBML_DOT__peg_._316.
- 8 Isopentenyldiphosphate + Farnesyldiphosphate <=> 8 PPi + 8 H+ + Bactoprenyl diphosphate in the cytosol. Undecaprenyl diphosphate synthase (EC 2.5.1.31), encoded by 1606__SBML_DOT7SBML_DOT__peg_._959.
- 3 Isopentenyldiphosphate + Farnesyldiphosphate => 3 PPi + 3 H+ + all-trans-Hexaprenyl diphosphate in the cytosol. (2E,6E)-farnesyl-diphosphate:isopentenyl-diphosphate farnesyltranstransferase (adding 3 isopentenyl units) (EC 2.5.1.83), no gene assigned.
- 2 NAD + CoA + Mevalonic acid <=> 2 NADH + 2 H+ + HMG-CoA in the cytosol. (R)-Mevalonate:NAD+ oxidoreductase (CoA-acetylating) (EC 1.1.1.88), encoded by 1606__SBML_DOT7SBML_DOT__peg_._66.